MetaCyc:TCA cycle II (plants and fungi) in an organism or community that the file does not name
Subsystem of Model Exported from COBRA Toolbox (emilpaulitz/PCM), a genome-scale metabolic model of an organism or community that the file does not name. It holds 8 reactions and 2 genes.

- alpha-Ketoglutarate, 2-Oxoglutarate + CoA + NAD+ + 0.44804 prot_standard → NADH + Succinyl-CoA + CO2, carbon dioxide in the chloroplast. 2-oxoglutarate:NAD+ 2-oxidoreductase (CoA-succinylating); (EC 1.2.1.105), no gene assigned. Rhea 27786, 27787; KEGG R08549; MetaNetX MNXR190634. Evidence and GPR from Uniprot or BRENDA
- Malate + NAD+ + 0.00206286 prot_G00778 → NADH + Oxaloacetate + H+, proton in the chloroplast. (S)-malate:NAD+ oxidoreductase (EC 1.1.1.37), encoded by ATBur_0_3G43060. Rhea 21432, 21433; KEGG R00342; MetaNetX MNXR101439.
- NADH + Oxaloacetate + H+, proton + 0.0021426 prot_G00778 → Malate + NAD+ in the chloroplast. (S)-malate:NAD+ oxidoreductase (reversible) (EC 1.1.1.37), encoded by ATBur_0_3G43060. Rhea 21432, 21433; KEGG R00342; MetaNetX MNXR101439.
- Malate + 0.44804 prot_standard → H2O, water + Fumarate in the chloroplast. (S)-malate hydro-lyase (fumarate-forming) (EC 4.2.1.2), no gene assigned. Rhea 12460, 12461; KEGG R01082; MetaNetX MNXR99705. Imported from aragem model, gpr from Uniprot
- H2O, water + [FA0705] CoA 2:0 [Acetyl coenzyme A] + Oxaloacetate + 0.44804 prot_standard → H+, proton + Citrate + CoA in the chloroplast. acetyl-CoA:oxaloacetate C-acetyltransferase (thioester-hydrolysing) (EC 2.3.3.1, 2.3.3.3, 2.3.3.5, 2.3.3.16), no gene assigned. Rhea 16845, 16846; KEGG R00351; MetaNetX MNXR190844.
- Citrate + 4.73108 prot_G00610 → H2O, water + cis-Aconitate in the chloroplast. citrate hydro-lyase (cis-aconitate-forming) (EC 4.2.1.3), encoded by ATBur_0_2G13570. Rhea 10228, 10229; KEGG R01325; MetaNetX MNXR154367.
- H2O, water + Fumarate + 0.44804 prot_standard → Malate in the chloroplast. (S)-malate hydro-lyase (fumarate-forming) (reversible) (EC 4.2.1.2), no gene assigned. Rhea 12460, 12461; KEGG R01082; MetaNetX MNXR99705. Imported from aragem model, gpr from Uniprot
- H2O, water + cis-Aconitate + 4.82206 prot_G00610 → Citrate in the chloroplast. citrate hydro-lyase (cis-aconitate-forming) (reversible) (EC 4.2.1.3), encoded by ATBur_0_2G13570. Rhea 10228, 10229; KEGG R01325; MetaNetX MNXR154367.

Genes: ATBur_0_3G43060, ATBur_0_2G13570